Butanoate metabolism in Rhodococcus jostii RHA1
Subsystem of KBase model GCF_000014565.1, a genome-scale metabolic model of Rhodococcus jostii RHA1. It holds 3 reactions and 56 genes.
The model file names no subsystems; reactions are grouped by the subsystem or pathway that their identifiers have in BiGG, VMH, KEGG or MetaCyc, so a group may be only a fragment of its pathway.

1. (R,R)-Butane-2,3-diol:NAD+ oxidoreductase, EC 1.1.1.4
   NAD + BDOH <=> NADH + H+ + ACTN  (cytosol)
   Genes: RHA1_RS07935 and RHA1_RS41970 and RHA1_RS42965 and RHA1_RS00415
   KEGG R02946

2. (R)-Malate:NAD+ oxidoreductase (decarboxylating), EC 1.1.1.83
   NAD + D-Malate => NADH + CO2 + Pyruvate  (cytosol)
   Genes: RHA1_RS23450 and RHA1_RS39300
   KEGG R00215

3. Acetoacetate:CoA ligase (AMP-forming), EC 6.2.1.16
   ATP + CoA + Acetoacetate => PPi + AMP + H+ + Acetoacetyl-CoA  (cytosol)
   Genes: (RHA1_RS39615 and RHA1_RS13045 and RHA1_RS29760 and RHA1_RS29160 and RHA1_RS02635 and RHA1_RS29820) or (RHA1_RS34345 and RHA1_RS13185 and RHA1_RS13165 and RHA1_RS22815 and RHA1_RS22895 and RHA1_RS11150 and RHA1_RS14635 and RHA1_RS43580 and RHA1_RS36285 and RHA1_RS02060 and RHA1_RS15750 and RHA1_RS12855 and RHA1_RS29160 and RHA1_RS28415 and RHA1_RS09240 and RHA1_RS34735 and RHA1_RS05410 and RHA1_RS07325 and RHA1_RS29490 and RHA1_RS07265 and RHA1_RS11190 and RHA1_RS12315 and RHA1_RS22410 and RHA1_RS25105 and RHA1_RS01820 and RHA1_RS21890 and RHA1_RS35840 and RHA1_RS34175 and RHA1_RS18330 and RHA1_RS34515 and RHA1_RS02005 and RHA1_RS37670 and RHA1_RS42570 and RHA1_RS28425 and RHA1_RS29760 and RHA1_RS26865 and RHA1_RS07450 and RHA1_RS32715 and RHA1_RS41325 and RHA1_RS13535 and RHA1_RS43675 and RHA1_RS18170 and RHA1_RS25985 and RHA1_RS37580 and RHA1_RS25700 and RHA1_RS42935)
   KEGG R01357

Genes: RHA1_RS07935, RHA1_RS41970, RHA1_RS42965, RHA1_RS00415, RHA1_RS23450, RHA1_RS39300, RHA1_RS39615, RHA1_RS13045, RHA1_RS29760, RHA1_RS29160, RHA1_RS02635, RHA1_RS29820, RHA1_RS34345, RHA1_RS13185, RHA1_RS13165, RHA1_RS22815, RHA1_RS22895, RHA1_RS11150, RHA1_RS14635, RHA1_RS43580, RHA1_RS36285, RHA1_RS02060, RHA1_RS15750, RHA1_RS12855, RHA1_RS28415, RHA1_RS09240, RHA1_RS34735, RHA1_RS05410, RHA1_RS07325, RHA1_RS29490, RHA1_RS07265, RHA1_RS11190, RHA1_RS12315, RHA1_RS22410, RHA1_RS25105, RHA1_RS01820, RHA1_RS21890, RHA1_RS35840, RHA1_RS34175, RHA1_RS18330, RHA1_RS34515, RHA1_RS02005, RHA1_RS37670, RHA1_RS42570, RHA1_RS28425, RHA1_RS26865, RHA1_RS07450, RHA1_RS32715, RHA1_RS41325, RHA1_RS13535, RHA1_RS43675, RHA1_RS18170, RHA1_RS25985, RHA1_RS37580, RHA1_RS25700, RHA1_RS42935